One subsystem of 1009464.3 (emmamglass/bacterialvaginosis_interactions), a genome-scale metabolic model of Gardnerella vaginalis HMP9231: 18 reactions and 30 genes.
The model file names no subsystems; reactions are grouped by the subsystem or pathway that their identifiers have in BiGG, VMH, KEGG or MetaCyc, so a group may be only a fragment of its pathway.
The model names genes by KEGG entries, such as gvh:HMPREF9231_0240. These are probably homologs, not this organism's own genes.

1. ALCOHOL-DEHYDROG-RXN, EC 1.1.1.1, 1.1.1.71
   Ethanol + NAD <-> NADH + H+ + Acetaldehyde  (cytosol)
   Genes: gvh:HMPREF9231_0240 or gvg:HMPREF0421_20841

2. 2-Phospho-D-glycerate 2,3-phosphomutase, EC 5.4.2.1, 5.4.2.11, 5.4.2.12
   3-Phosphoglycerate <-> 2-Phospho-D-glycerate  (cytosol)
   Genes: bths:CNY62_11350 or bcho:BcFMB_06125 or ccz:CCALI_02366 or mib:UY43_C0001G0586 or gvg:HMPREF0421_20538

3. 14-3-2-protein, EC 4.2.1.11
   2-Phospho-D-glycerate <-> H2O + Phosphoenolpyruvate  (cytosol)
   Genes: gvg:HMPREF0421_20718

4. ATP:pyruvate 2-O-phosphotransferase, EC 2.7.1.40
   ADP + Phosphoenolpyruvate + H+ <-> ATP + Pyruvate  (cytosol)
   Genes: gvh:HMPREF9231_0596

5. (S)-Lactate:NAD+ oxidoreductase, EC 1.1.1.27
   L-Lactate + NAD <-> NADH + Pyruvate + H+  (cytosol)
   Genes: gvh:HMPREF9231_0845 or gvg:HMPREF0421_20527

6. pyruvate dehydrogenase E1 component alpha subunit, EC 1.2.4.1, 2.2.1.6, 4.1.1.1
   Pyruvate + TPP + H+ -> CO2 + 2-Hydroxyethyl-ThPP  (cytosol)
   Genes: gvh:HMPREF9231_0674

7. 3-PGK, EC 2.7.2.3
   ATP + 3-Phosphoglycerate <-> 1,3-Bisphospho-D-glycerate + ADP  (cytosol)
   Genes: gvh:HMPREF9231_0796 or dsd:GD606_04755

8. 3-phosphoglyceraldehyde dehydrogenase, EC 1.2.1.12, 1.2.1.59
   NAD + Phosphate + Glyceraldehyde3-phosphate <-> NADH + H+ + 1,3-Bisphospho-D-glycerate  (cytosol)
   Genes: gvg:HMPREF0421_21168

9. Phosphoglucomutase, EC 5.4.2.2, 5.4.2.5
   Glucose-1-phosphate <-> D-glucose-6-phosphate  (cytosol)
   Genes: gvh:HMPREF9231_1168 or stur:STURON_00823

10. Glucose-6-Phosphate Isomerase, EC 5.1.3.15, 5.3.1.9
   D-glucose-6-phosphate <-> beta-D-Glucose 6-phosphate  (cytosol)
   Genes: gvh:HMPREF9231_0314 or vei:Veis_4222

11. Glucokinase, EC 2.7.1.1, 2.7.1.2
   beta-D-Glucose + ATP <-> beta-D-Glucose 6-phosphate + ADP + H+  (cytosol)
   Genes: cth:Cthe_0390 or art:Arth_0580 or gvh:HMPREF9231_0053 or gvg:HMPREF0421_20897 or pmo:Pmob_0855 or tto:Thethe_01622

12. Glucose-6-Phosphate Isomerase, EC 5.3.1.9
   beta-D-Glucose 6-phosphate <-> D-fructose-6-phosphate  (cytosol)
   Genes: gvh:HMPREF9231_0314 or vei:Veis_4222

13. Aldose 1-epimerase, EC 5.1.3.3
   D-Glucose <-> beta-D-Glucose  (cytosol)
   Genes: gvg:HMPREF0421_21170

14. 1,6-Diphosphofructose aldolase, EC 4.1.2.13
   1,6-di-O-phosphonato-beta-D-fructofuranose <-> Glycerone-phosphate + Glyceraldehyde3-phosphate  (cytosol)
   Genes: gvh:HMPREF9231_1338

15. Triosephosphate Isomerase, EC 5.3.1.1
   Glyceraldehyde3-phosphate <-> Glycerone-phosphate  (cytosol)
   Genes: gvg:HMPREF0421_20768 or tgy:X802_05030

16. Alpha-D-Glucose-1-Phosphate Phosphohydrolase, EC 3.1.3.10
   H2O + Glucose-1-phosphate -> Phosphate + ALPHA-D-GLUCOSE  (cytosol)
   Genes: gvh:HMPREF9231_1023

17. ATP:alpha-D-glucose 6-phosphotransferase, EC 2.7.1.1, 2.7.1.2
   ATP + ALPHA-D-GLUCOSE <-> ADP + H+ + 6-O-phosphonato-alpha-D-glucopyranose  (cytosol)
   Genes: cth:Cthe_0390 or art:Arth_0580 or gvh:HMPREF9231_0053 or gvg:HMPREF0421_20897 or pmo:Pmob_0855 or tto:Thethe_01622

18. RXN-6182, EC 5.3.1.9
   6-O-phosphonato-alpha-D-glucopyranose <-> 6-O-phosphonato-beta-D-fructofuranose  (cytosol)
   Genes: gvh:HMPREF9231_0314 or vei:Veis_4222

Subsystem: Glycolysis / Gluconeogenesis